Lactobacillus jensenii strain SNUV360 (Tjmoutinho/Lactobacillus): genome-scale metabolic model of Lactobacillus jensenii
File 109790.33.xml in the GitHub repository Tjmoutinho/Lactobacillus.

The model has 840 reactions, 900 metabolites and 379 genes. Metabolites by compartment: cytosol 809, extracellular 91.
The model file names no subsystems; reactions are grouped by the subsystem or pathway that their identifiers have in BiGG, VMH, KEGG or MetaCyc, so a group may be only a fragment of its pathway.

Subsystems (reactions, genes):
- Reactions with no subsystem: 237, 168
- Transport: 97, 61
- Exchange and demand reactions: 92, 0
- Purine metabolism: 38, 25
- Pyrimidine metabolism: 36, 25
- Porphyrin and chlorophyll metabolism: 17, 2
- Glycolysis / Gluconeogenesis: 16, 20
- Fatty acid elongation: 13, 2
- Amino sugar and nucleotide sugar metabolism: 12, 10
- Pentose phosphate pathway: 11, 13
- Galactose metabolism: 10, 13
- Starch and sucrose metabolism: 9, 7
- Terpenoid backbone biosynthesis: 9, 8
- Pantothenate and CoA biosynthesis: 8, 3
- Primary bile acid biosynthesis: 8, 3
- Riboflavin metabolism: 8, 5
- Arginine and proline metabolism: 8, 7
- Glycerophospholipid metabolism: 8, 6
- Pyruvate metabolism: 8, 8
- One carbon pool by folate: 8, 5
- Peptidoglycan biosynthesis: 7, 5
- Alanine, aspartate and glutamate metabolism: 7, 6
- Glycine, serine and threonine metabolism: 7, 9
- Pentose and glucuronate interconversions: 7, 7
- Ubiquinone and other terpenoid-quinone biosynthesis: 7, 1
- Nicotinate and nicotinamide metabolism: 7, 6
- Cysteine and methionine metabolism: 6, 4
- Fructose and mannose metabolism: 6, 6
- Anthocyanin biosynthesis: 6, 1
- Thiamine metabolism: 6, 5
- Atrazine degradation: 4, 3
- Valine, leucine and isoleucine degradation: 4, 2
- Retinol metabolism: 4, 4
- Propanoate metabolism: 4, 3
- Benzoate degradation: 3, 2
- alpha-Linolenic acid metabolism: 3, 1
- Fatty Acid Degradation: 3, 5
- Carbon fixation in photosynthetic organisms: 3, 4
- Chloroalkane and chloroalkene degradation: 3, 4
- Lysine biosynthesis: 3, 0
- Drug metabolism - cytochrome P450: 3, 3
- Glutathione metabolism: 3, 3
- D-Glutamine and D-glutamate metabolism: 3, 2
- Methane metabolism: 2, 4
- Vitamin B6 metabolism: 2, 1
- Taurine and hypotaurine metabolism: 2, 2
- Phenylalanine metabolism: 2, 3
- Steroid biosynthesis: 2, 1
- Citrate cycle (TCA cycle): 2, 2
- Histidine metabolism: 2, 2
- Phenylalanine, tyrosine and tryptophan biosynthesis: 2, 2
- Ether lipid metabolism: 2, 1
- Naphthalene degradation: 2, 3
- D-Alanine metabolism: 2, 2
- Glyoxylate and dicarboxylate metabolism: 2, 2
- Carotenoid biosynthesis: 2, 2
- Glycerolipid metabolism: 2, 4
- Tyrosine metabolism: 2, 4
- Folate biosynthesis: 2, 1
- superpathway of chorismate metabolism: 2, 0
- (aminomethyl)phosphonate degradation: 1, 1
- beta-Alanine metabolism: 1, 1
- Phosphonate and phosphinate metabolism: 1, 1
- pyruvate fermentation to opines: 1, 1
- poly(ribitol phosphate) wall teichoic acid biosynthesis I (B. subtilis): 1, 1
- Sphingolipid metabolism: 1, 1
- fructan biosynthesis: 1, 1
- glycerol degradation I: 1, 2
- citrate lyase activation: 1, 1
- Clavulanic acid biosynthesis: 1, 1
- acetyl-CoA fermentation to butanoate II: 1, 1
- Synthesis and degradation of ketone bodies: 1, 1
- Lysine degradation: 1, 0
- Butanoate metabolism: 1, 1
- Streptomycin biosynthesis: 1, 2
- rubber biosynthesis: 1, 1
- Nitrogen metabolism: 1, 1
- sophoraflavanone G biosynthesis: 1, 1
- glycerol degradation V: 1, 3
- heterolactic fermentation: 1, 1
- ATP biosynthesis: 1, 4
- Lipopolysaccharide biosynthesis: 1, 1
- superpathway of methylglyoxal degradation: 1, 2
- aerobic respiration I (cytochrome c): 1, 2
- dibenzothiophene desulfurization: 1, 1
- Geraniol degradation: 1, 1
- Toluene degradation: 1, 1
- Cyanoamino acid metabolism: 1, 1
- Metabolism of xenobiotics by cytochrome P450: 1, 3
- Ascorbate and aldarate metabolism: 1, 1
- Glycosphingolipid biosynthesis - ganglio series: 1, 1
- vicianin bioactivation: 1, 1
- Drug metabolism - other enzymes: 1, 1
- C5-Branched dibasic acid metabolism: 1, 1
- sedoheptulose bisphosphate bypass: 1, 3
- Polyketide sugar unit biosynthesis: 1, 1
- pentose phosphate pathway (oxidative branch) I: 1, 1
- superpathway of pentose and pentitol degradation: 1, 1
- Fatty acid biosynthesis: 1, 0
- heptadecane biosynthesis: 1, 0
- L-isoleucine degradation I: 1, 0
- enterobacterial common antigen biosynthesis: 1, 0
- L-leucine degradation I: 1, 0
- Valine, leucine and isoleucine biosynthesis: 1, 0

Biomass reaction GramPositiveBiomass auto biomass: 41.2914 ATP + 0.00793966 NAD + 0.00793966 NADP + 0.00793966 CoA + 0.00793966 FAD + 0.00793966 Pyridoxal phosphate + 0.00793966 S-Adenosyl-L-methionine + 0.261005 L-Glutamate + 0.00793966 Heme + 0.00793966 Mn2+ + 0.409331 Glycine + 0.00793966 Zn2+ + 0.267561 L-Alanine + 0.0424026 GTP + 0.323695 L-Lysine + 0.148326 L-Aspartate + 0.00793966 GSH + 0.00793966 Sulfate + 0.193398 L-Arginine + 0.0261242 CTP + 0.261005 L-Glutamine + 0.216753 L-Serine + 0.00793966 TPP + 0.00793966 Cu2+ + 0.113498 L-Methionine + 0.0282247 UTP + 0.00793966 Ca2+ + 0.0544956 L-Tryptophan + 0.176189 L-Phenylalanine + 41.257 H+ + 0.11104 L-Tyrosine + 0.056954 L-Cysteine + 0.00793966 Tetrahydrofolate + 0.00793966 Cl- + 0.34746 L-Leucine + 0.017621 dATP + 0.00793966 Putrescine + 0.0819482 L-Histidine + 0.161028 L-Proline + 0.148326 L-Asparagine + 0.00793966 Co2+ + 0.307716 L-Valine + 0.186842 L-Threonine + 0.00793966 Calomide + 0.00793966 10-Formyltetrahydrofolate + 0.00793966 K+ + 0.00793966 Riboflavin + 0.00925668 dGTP + 0.00793966 Mg + 0.00793966 Spermidine + 0.270429 L-Isoleucine + 0.00793966 5-Methyltetrahydrofolate + 0.00925668 dCTP + 0.017621 TTP + 0.00793966 Siroheme + 0.00180606 Bactoprenyl diphosphate + 0.00793966 Fe2+ + 0.00793966 fe3 + 0.00180606 tcam + 0.00793966 ACP + 0.00793966 2-Demethylmenaquinone 8 + 0.00793966 Menaquinone 8 + 0.00858713 phosphatidylethanolamine dioctadecanoyl + 0.00858713 Phosphatidylglycerol dioctadecanoyl + 0.00793966 Ubiquinone-8 + 0.00180606 Peptidoglycan polymer (n subunits) + 0.00180606 glycerol teichoic acid (n=45), linked, unsubstituted + 0.00180606 glycerol teichoic acid (n=45), linked, D-ala substituted + 0.00180606 glycerol teichoic acid (n=45), linked, glucose substituted + 0.00858713 Diisoheptadecanoylphosphatidylethanolamine + 0.00858713 Dianteisoheptadecanoylphosphatidylethanolamine + 0.00858713 Diisoheptadecanoylphosphatidylglycerol + 0.00858713 Dianteisoheptadecanoylphosphatidylglycerol + 0.00180606 Stearoyllipoteichoic acid (n=24), linked, unsubstituted + 0.00180606 Isoheptadecanoyllipoteichoic acid (n=24), linked, unsubstituted + 0.00180606 Anteisoheptadecanoyllipoteichoic acid (n=24), linked, unsubstituted + 0.00180606 Stearoyllipoteichoic acid (n=24), linked, glucose substituted + 0.00180606 Isoheptadecanoyllipoteichoic acid (n=24), linked, glucose substituted + 0.00180606 Anteisoheptadecanoyllipoteichoic acid (n=24), linked, glucose substituted + 0.00180606 Stearoyllipoteichoic acid (n=24), linked, N-acetyl-D-glucosamine + 0.00180606 Isoheptadecanoyllipoteichoic acid (n=24), linked, N-acetyl-D-glucosamine + 0.00180606 Anteisoheptadecanoyllipoteichoic acid (n=24), linked, N-acetyl-D-glucosamine + 0.00180606 Stearoyllipoteichoic acid (n=24), linked, D-alanine substituted + 0.00180606 Isoheptadecanoyllipoteichoic acid (n=24), linked, D-alanine substituted + 0.00180606 Anteisoheptadecanoyllipoteichoic acid (n=24), linked, D-alanine substituted + 0.00858713 Stearoylcardiolipin (B. subtilis) + 0.00858713 Isoheptadecanoylcardiolipin (B. subtilis) + 0.00858713 Anteisoheptadecanoylcardiolipin (B. subtilis) + Protein biosynthesis + DNA replication + RNA transcription => 45.354 H2O + 41.257 ADP + 41.2491 Phosphate + 0.184902 PPi + 0.00793966 Dimethylbenzimidazole + 0.00793966 Cobinamide + Biomass + 0.00793966 apo-ACP + 0.00722423 Peptidoglycan polymer (n-1 subunits)